One subsystem of SRR22360819_bin.13 (ParkinsonLab/Chicken_microbiome), a genome-scale metabolic model of an organism or community that the file does not name: 3 reactions and 1 gene.

reaction | equation | compartment | EC | gene rule | PMID
Acetate:CoA ligase (AMP-forming) | ATP + CoA + Acetate => H+ + AMP + PPi + Acetyl-CoA | cytosol | 6.2.1.1 | k141_5624_3454_5097 | -
ATP:acetate adenylyltransferase | ATP + Acetate => PPi + Acetyl adenylate | cytosol | 6.2.1.1 | k141_5624_3454_5097 | -
acetyl adenylate:CoA acetyltransferase | CoA + Acetyl adenylate => H+ + AMP + Acetyl-CoA | cytosol | 6.2.1.1 | k141_5624_3454_5097 | -

Subsystem: cis-genanyl-CoA degradation